Amino sugar and nucleotide sugar metabolism in Desulfosporosinus acidiphilus (strain DSM 22704 / JCM 16185 / SJ4)
Subsystem of Path2Models BMID000000142684, a genome-scale metabolic model of Desulfosporosinus acidiphilus (strain DSM 22704 / JCM 16185 / SJ4). It holds 30 reactions and 25 genes.
The model assigns no subsystems; reactions are grouped by the KEGG pathway of their KEGG reaction, so a group may be only a fragment of its pathway. Arrows are two-way because the pipeline did not curate directions.

- H2O + GDP-4-dehydro-6-deoxy-alpha-D-mannose(2-) <-> GDP-alpha-D-mannose in the intracellular. GDP-mannose 4,6-hydro-lyase (GDP-4-dehydro-6-deoxy-D-mannose-forming) (EC 4.2.1.47), encoded by Desaci_4420.
- H(+) + GTP + alpha-D-mannose 1-phosphate(2-) <-> diphosphate(3-) + GDP-alpha-D-mannose in the intracellular. GTP:alpha-D-mannose-1-phosphate guanylyltransferase (EC 2.7.7.13), encoded by Desaci_4404.
- H(+) + GDP-alpha-D-mannose + phosphate <-> H(+) + GDP(2-) + alpha-D-mannose 1-phosphate(2-) in the intracellular. GDP:D-mannose-1-phosphate guanylyltransferase (EC 2.7.7.22), encoded by Desaci_4404.
- H(+) + diphosphate(3-) + UDP-D-glucose(2-) <-> H(+) + UTP (3-) + alpha-D-glucose 1-phosphate(2-) in the intracellular. UTP:alpha-D-glucose-1-phosphate uridylyltransferase (EC 2.7.7.9), encoded by Desaci_2855 or Desaci_4455.
- alpha-D-glucose 6-phosphate(2-) <-> alpha-D-glucose 1-phosphate(2-) in the intracellular. alpha-D-Glucose 1-phosphate 1,6-phosphomutase (EC 5.4.2.10, 5.4.2.2, 5.4.2.5, 5.4.2.6, 5.4.2.8), encoded by Desaci_2994.
- alpha-D-galactose 1-phosphate(2-) + UDP-D-glucose(2-) <-> alpha-D-glucose 1-phosphate(2-) + UDP-alpha-D-galactose in the intracellular. UDP-glucose:alpha-D-galactose-1-phosphate uridylyltransferase (EC 2.7.7.12), encoded by Desaci_1040.
- H(+) + ATP + alpha-D-glucose 1-phosphate(2-) <-> diphosphate(3-) + ADP-D-glucose in the intracellular. ATP:alpha-D-glucose-1-phosphate adenylyltransferase (EC 2.7.7.27), encoded by Desaci_0986 or Desaci_0987.
- H(+) + diphosphate(3-) + UDP-N-acetyl-alpha-D-glucosamine(2-) <-> H(+) + UTP (3-) + N-acetyl-alpha-D-glucosamine 1-phosphate(2-) in the intracellular. UTP:N-acetyl-alpha-D-glucosamine-1-phosphate uridylyltransferase (EC 2.7.7.23), encoded by Desaci_0056.
- H(+) + CoA + N-acetyl-alpha-D-glucosamine 1-phosphate(2-) <-> acetyl-CoA(4-) + alpha-D-glucosamine 1-phosphate(1-) in the intracellular. Acetyl-CoA:D-glucosamine-1-phosphate N-acetyltransferase (EC 2.3.1.157), encoded by Desaci_0056.
- H(+) + CoA + N-acetyl-D-glucosamine 6-phosphate <-> acetyl-CoA(4-) + 2-ammonio-2-deoxy-D-glucopyranose 6-phosphate(1-) in the intracellular. acetyl-CoA:D-glucosamine-6-phosphate N-acetyltransferase (EC 2.3.1.4), encoded by Desaci_3617.
- L-glutamine zwitterion + beta-D-fructofuranose 6-phosphate(2-) <-> 2-ammonio-2-deoxy-D-glucopyranose 6-phosphate(1-) + L-glutamate in the intracellular. L-glutamine:D-fructose-6-phosphate isomerase (deaminating) (EC 2.6.1.16), encoded by Desaci_0638.
- H2O + N-acetyl-D-glucosamine 6-phosphate <-> acetate + 2-ammonio-2-deoxy-D-glucopyranose 6-phosphate(1-) in the intracellular. N-Acetyl-D-glucosamine-6-phosphate amidohydrolase (EC 3.5.1.25), encoded by Desaci_3617.
- alpha-D-glucosamine 1-phosphate(1-) <-> 2-ammonio-2-deoxy-D-glucopyranose 6-phosphate(1-) in the intracellular. D-Glucosamine 1-phosphate 1,6-phosphomutase (EC 5.4.2.10, 5.4.2.2), encoded by Desaci_0637.
- H2O + 2-ammonio-2-deoxy-D-glucopyranose 6-phosphate(1-) <-> NH4(+) + beta-D-fructofuranose 6-phosphate(2-) in the intracellular. D-glucosamine-6-phosphate aminohydrolase (ketol isomerizing) (EC 3.5.99.6), encoded by Desaci_0638.
- beta-D-fructofuranose 6-phosphate(2-) <-> alpha-D-glucose 6-phosphate(2-) in the intracellular. alpha-D-Glucose 6-phosphate ketol-isomerase (EC 5.3.1.9), encoded by Desaci_3086.
- H(+) + alpha-D-glucose 6-phosphate(2-) + ADP <-> ATP + alpha-D-glucose in the intracellular. ATP:alpha-D-glucose 6-phosphotransferase (EC 2.7.1.1, 2.7.1.2), encoded by Desaci_1033.
- an oligophosphate + alpha-D-glucose <-> an oligophosphate + alpha-D-glucose 6-phosphate(2-) in the intracellular. Polyphosphate:D-glucose 6-phosphotransferase (EC 2.7.1.63), encoded by Desaci_1033.
- H(+) + diphosphate(3-) + UDP-alpha-D-galactose <-> H(+) + UTP (3-) + alpha-D-galactose 1-phosphate(2-) in the intracellular. UTP:alpha-D-galactose-1-phosphate uridylyltransferase (EC 2.7.7.10), encoded by Desaci_1040.
- H(+) + alpha-D-galactose 1-phosphate(2-) + ADP <-> ATP + D-galactopyranose in the intracellular. ATP:D-galactose 1-phosphotransferase (EC 2.7.1.6), encoded by Desaci_1041.
- UDP-D-glucose(2-) <-> UDP-alpha-D-galactose in the intracellular. UDP-glucose 4-epimerase (EC 5.1.3.2), encoded by Desaci_1038.
- H2O + UDP-N-acetyl-alpha-D-glucosamine(2-) <-> H(+) + UDP + N-acetyl-alpha-D-mannosamine in the intracellular. UDP-N-acetyl-D-glucosamine 2-epimerase (EC 3.2.1.-, 3.2.1.183, 5.1.3.14), encoded by Desaci_0630 or Desaci_4634.
- H2O + N-acetyl-alpha-D-mannosamine + phosphoenolpyruvate <-> N-acetylneuraminate + phosphate in the intracellular. phosphoenolpyruvate:N-acetyl-D-mannosamine C-(1-carboxyvinyl)transferase (phosphate-hydrolysing, 2-carboxy-2-oxoethyl-forming) (EC 2.5.1.56, 4.1.3.19), encoded by Desaci_3839.
- H2O + UDP-alpha-D-6-sulfoquinovose <-> UDP-D-glucose(2-) + HSO(3)(-) in the intracellular. UDP-6-sulfo-6-deoxyglucose sulfohydrolase (EC 3.13.1.1), encoded by Desaci_2801.
- UDP-N-acetyl-alpha-D-glucosamine(2-) <-> UDP-N-acetyl-alpha-D-mannosamine in the intracellular. UDP-N-acetyl-D-glucosamine 2-epimerase (EC 5.1.3.14), encoded by Desaci_0630 or Desaci_4634.
- UDP-N-acetyl-alpha-D-glucosamine(2-) + phosphoenolpyruvate <-> UDP-N-acetyl-3-O-(1-carboxylatovinyl)-alpha-D-glucosamine + phosphate in the intracellular. Phosphoenolpyruvate:UDP-N-acetyl-D-glucosamine 1-carboxyvinyl-transferase (EC 2.5.1.7), encoded by Desaci_3754 or Desaci_4622.
- H(+) + NADH(2-) + UDP-N-acetyl-3-O-(1-carboxylatovinyl)-alpha-D-glucosamine <-> UDP-N-acetyl-alpha-D-muramate + NAD(+) in the intracellular. UDP-N-acetylmuramate:NADP+ oxidoreductase (EC 1.1.1.158), encoded by Desaci_3755.
- H2O + UDP-N-acetyl-alpha-D-glucosamine(2-) + 2 NAD(+) <-> 3 H(+) + 2 NADH(2-) + UDP-N-2-acetamido-2-deoxy-alpha-D-glucuronate in the intracellular. UDP-N-acetyl-D-glucosamine:NAD+ 6-oxidoreductase (EC 1.1.1.136), encoded by Desaci_4449.
- H(+) + UDP-N-acetyl-3-O-(1-carboxylatovinyl)-alpha-D-glucosamine + NADPH <-> NADP(+) + UDP-N-acetyl-alpha-D-muramate in the intracellular. UDP-N-acetylmuramate:NADP+ oxidoreductase (EC 1.1.1.158), encoded by Desaci_3755.
- UDP-2,3-diacetamido-2,3-dideoxy-alpha-D-glucuronate <-> UDP-2,3-diacetamido-2,3-dideoxy-alpha-D-mannuronate in the intracellular. 2,3-diacetamido-2,3-dideoxy-alpha-D-glucuronate 2-epimerase (EC 5.1.3.23), encoded by Desaci_4441.
- N-acetyl-D-mannosamine-6-phosphate + H2O + phosphoenolpyruvate <-> N-acetylneuraminate-9-phosphate + phosphate in the intracellular. phosphoenolpyruvate:N-acetyl-D-mannosamine-6-phosphate C-(1-carboxyvinyl)transferase (phosphate-hydrolysing, 2-carboxy-2-oxoethyl-forming) (EC 2.5.1.56, 2.5.1.57), encoded by Desaci_3839.

Genes: Desaci_3086, Desaci_2994, Desaci_1033, Desaci_2855, Desaci_4455, Desaci_4420, Desaci_4404, Desaci_1038, Desaci_1040, Desaci_1041, Desaci_0638, Desaci_0986, Desaci_0987, Desaci_0056, Desaci_0630, Desaci_4634, Desaci_3617, Desaci_0637, Desaci_2801, Desaci_3754, Desaci_4622, Desaci_3755, Desaci_3839, Desaci_4449, Desaci_4441